Pentose and glucuronate interconversions in Lactiplantibacillus plantarum 2025
Subsystem of Lactobacillus plantarum 2025 (Tjmoutinho/Lactobacillus), a genome-scale metabolic model of Lactiplantibacillus plantarum 2025. It holds 9 reactions and 12 genes.
The model file names no subsystems; reactions are grouped by the subsystem or pathway that their identifiers have in BiGG, VMH, KEGG or MetaCyc, so a group may be only a fragment of its pathway.

1. Xylitol:NAD+ 2-oxidoreductase (D-xylulose-forming) (rxn01385_c), EC 1.1.1.9
   NAD + Xylitol <-> NADH + H+ + D-Lyxulose  (cytosol)
   Genes: 1385856_._3_._peg_._3520 or 1385856_._3_._peg_._3521

2. D-xylose aldose-ketose-isomerase (rxn01044_c), EC 5.3.1.5
   Xylose <-> D-Lyxulose  (cytosol)
   Genes: 1385856_._3_._peg_._2421

3. ATP:D-ribulose 5-phosphotransferase (rxn01114_c), EC 2.7.1.16, 2.7.1.47
   ATP + D-Ribulose <-> ADP + H+ + D-Ribulose5-phosphate  (cytosol)
   Genes: 1385856_._3_._peg_._498

4. UTP:alpha-D-glucose-1-phosphate uridylyltransferase (rxn00213_c), EC 2.7.7.9
   UTP + Glucose-1-phosphate <-> PPi + UDP-glucose  (cytosol)
   Genes: 1385856_._3_._peg_._2398

5. 2-Dehydro-3-deoxy-D-gluconate:NAD+ 5-oxidoreductase (rxn01124_c), EC 1.1.1.125, 1.1.1.127
   NAD + 2-keto-3-deoxygluconate <-> NADH + H+ + 2,5-Diketo-3-deoxy-D-gluconate  (cytosol)
   Genes: 1385856_._3_._peg_._1202 or 1385856_._3_._peg_._1202

6. L-ribulose-5-phosphate 3-epimerase (rxn02321_c), EC 5.-.-.-, 5.1.3.1, 5.1.3.22
   L-ribulose-5-phosphate <-> L-Xylulose 5-phosphate  (cytosol)
   Genes: 1385856_._3_._peg_._3363

7. L-Arabitol:NADP+ 1-oxidoreductase (rxn01291_c), EC 1.1.1.21
   NADP + L-Lyxitol <-> NADPH + H+ + L-Arabinose  (cytosol)
   Genes: 1385856_._3_._peg_._2580 or 1385856_._3_._peg_._2815

8. L-Arabinose aldose-ketose-isomerase (rxn01292_c), EC 5.3.1.4
   L-Arabinose <-> L-Ribulose  (cytosol)
   Genes: 1385856_._3_._peg_._2556

9. L-xylulose 1-phosphate glycolaldehyde-lyase (glycerone-phosphate-forming) (rxn01308_c), EC 4.1.2.19
   L-Xylulose 1-phosphate <-> Glycerone-phosphate + Glycolaldehyde  (cytosol)
   Genes: 1385856_._3_._peg_._2786 or 1385856_._3_._peg_._2787